One subsystem of AGORA2 Kocuria palustris PEL, a genome-scale metabolic model of Kocuria palustris PEL, version 2.01: 8 reactions and 10 genes.
Reactions are grouped by the subsystem they have in other AGORA2 strains.

reaction | equation | compartment | EC | gene rule | PMID
Erythrose 4-phosphate dehydrogenase | D-Erythrose 4-phosphate + H2O + NAD+ <=> 4-Phospho-D-erythronate + 2 H+ + NADH | cytoplasm | 1.2.1.72 | 1236550.3.1.peg | -
Erythronate 4-phosphate (4per) dehydrogenase | 4-Phospho-D-erythronate + NAD+ <=> H+ + NADH + 2-Oxo-3-hydroxy-4-phosphobutanoate | cytoplasm | 1.1.1.290 | 1236550.3.1843_4.peg or 1236550.3.1848_4.peg or 1236550.3.514_4.peg or 1236550.3.893_4.peg | -
O-Phospho-4-hydroxy-L-threonine:2-oxoglutarate aminotransferase | L-glutamate + 2-Oxo-3-hydroxy-4-phosphobutanoate <=> 2-Oxoglutarate + O-Phospho-4-hydroxy-L-threonine | cytoplasm | 2.6.1.52 | 1236550.3.2228.peg | -
4-Hydroxy-L-threonine synthase | H2O + O-Phospho-4-hydroxy-L-threonine => 4-Hydroxy-L-threonine + phosphate | cytoplasm | 4.2.3.1 | g.25806.CDS.1111 | -
Pyridoxine biosynthesis glutamine amidotransferase | Glyceraldehyde 3-phosphate + L-glutamine + D-ribulose 5-phosphate(2-) => L-glutamate + 3 H2O + H+ + phosphate + Pyridoxal 5-phosphate | cytoplasm | 2.4.2.- | 1236550.3.peg.2252 | -
Pyridoxamine Kinase | ATP + Pyridoxamine => ADP + H+ + Pyridoxamine 5-phosphate | cytoplasm | 2.7.1.35 | g.25806.CDS.1874 | -
Pyridoxal Kinase | ATP + Pyridoxal => ADP + H+ + Pyridoxal 5-phosphate | cytoplasm | 2.7.1.35 | 1236550.3.474_12.peg | -
Pyridoxine Kinase | ATP + Pyridoxine => ADP + H+ + Pyridoxine 5-phosphate | cytoplasm | 2.7.1.35 | g.25806.CDS.1874 | -

Subsystem: Vitamin B6 metabolism